Nucleotide salvage pathway in Escherichia coli KTE132
Subsystem of AGORA2 Escherichia coli KTE132, a genome-scale metabolic model of Escherichia coli KTE132, version 2.01. It holds 4 reactions and 6 genes.

1. Adenine Phosphoribosyltransferase, EC 2.4.2.7, 2.4.2.8
   Adenine + 5-Phospho-alpha-D-ribose 1-diphosphate → AMP + Diphosphate  (cytosol)
   Genes: A1YI_RS19285 or WP_000127356.1

2. Guanine Phosphoribosyltransferase, EC 2.4.2.22, 2.4.2.7, 2.4.2.8
   Guanine + 5-Phospho-alpha-D-ribose 1-diphosphate → GMP + Diphosphate  (cytosol)
   Genes: A1YI_RS20995 or A1YI_RS20315

3. Hypoxanthine Phosphoribosyltransferase (Hypoxanthine), EC 2.4.2.8
   Hypoxanthine + 5-Phospho-alpha-D-ribose 1-diphosphate → IMP + Diphosphate  (cytosol)
   Genes: A1YI_RS20995

4. uracil phosphoribosyltransferase, EC 2.4.2.9
   5-Phospho-alpha-D-ribose 1-diphosphate + uracil → Diphosphate + UMP  (cytosol)
   Genes: unknown gene and (WP_001295473.1 or A1YI_RS07985)

Genes: A1YI_RS19285, WP_000127356.1, A1YI_RS20995, A1YI_RS20315, WP_001295473.1, A1YI_RS07985